Cardiolipin Biosynthesis CL(22:5(7Z,10Z,13Z,16Z,19Z)/22:5(4Z,7Z,10Z,13Z,16Z)/22:5(7Z,10Z,13Z,16Z,19Z)/18:1(9Z)) (SMP0341138)

Organism: Mus musculus
Category: Metabolite Pathway / Metabolic

Description
Cardiolipin (CL) is an important component of the inner mitochondrial membrane where it constitutes about 20% of the total lipid composition. It is essential for the optimal function of numerous enzymes that are involved in mitochondrial energy metabolism (Wikipedia). Cardiolipin biosynthesis occurs mainly in the mitochondria, but there also exists an alternative synthesis route for CDP-diacylglycerol that takes place in the endoplasmic reticulum. This second route may supplement this pathway. All membrane-localized enzymes are coloured dark green in the image. First, dihydroxyacetone phosphate (or glycerone phosphate) from glycolysis is used by the cytosolic enzyme glycerol-3-phosphate dehydrogenase [NAD(+)] to synthesize sn-glycerol 3-phosphate. Second, the mitochondrial outer membrane enzyme glycerol-3-phosphate acyltransferase esterifies an acyl-group to the sn-1 position of sn-glycerol 3-phosphate to form 1-acyl-sn-glycerol 3-phosphate (lysophosphatidic acid or LPA). Third, the enzyme 1-acyl-sn-glycerol-3-phosphate acyltransferase converts LPA into phosphatidic acid (PA or 1,2-diacyl-sn-glycerol 3-phosphate) by esterifying an acyl-group to the sn-2 position of the glycerol backbone. PA is then transferred to the inner mitochondrial membrane to continue cardiolipin synthesis. Fourth, magnesium-dependent phosphatidate cytidylyltransferase catalyzes the conversion of PA into CDP-diacylglycerol. Fifth, CDP-diacylglycerol--glycerol-3-phosphate 3-phosphatidyltransferase synthesizes phosphatidylglycerophosphate (PGP). Sixth, phosphatidylglycerophosphatase and protein-tyrosine phosphatase dephosphorylates PGP to form phosphatidylglycerol (PG). Last, cardiolipin synthase catalyzes the synthesis of cardiolipin by transferring a phosphatidyl group from a second CDP-diacylglycerol to PG. It requires a divalent metal cation cofactor.

References
PMID 3027100, PMID 3755721, PMID 3015943, PMID 1721057, PMID 16682971, PMID 16141072